One subsystem of AraGEM (desmondlun/MOST), a genome-scale metabolic model of Arabidopsis thaliana: 11 reactions and 21 genes.

1. glycine hydroxymethyltransferase, putative / serine hydroxymethyltransferase, putative / serine/threonine aldolase, putative, EC 2.1.2.1
   5,10-Methylenetetrahydrofolate + Glycine_m + H2O_m <=> Tetrahydrofolate + L-Serine_m  (mitochondrion)
   Genes: SHM6 [AT1G22020] or SHM7 [AT1G36370] or EDA36 [AT4G13890] or SHM4 [AT4G13930] or SHM3 [AT4G32520] or SHM1 [AT4G37930]

2. gamma-glutamyltranspeptidase family protein, EC 2.3.2.2
   3-Cyano-L-alanine + L-Glutamate_c => gamma-Glutamyl-beta-cyanoalanine + H2O_c  (cytosol)
   Genes: GGT1 [AT4G39640]

3. asparaginase, EC 3.5.1.38
   L-Asparagine + H2O_c => L-Aspartate_c + NH3_c  (cytosol)

4. nitrilase 2 (NIT2), EC 3.5.5.2, 3.5.5.5, 3.5.5.7
   Nitrile + 2 H2O_c => Carboxylate + NH3_c  (cytosol)

5. glycine hydroxymethyltransferase, putative / serine hydroxymethyltransferase, putative / serine/threonine aldolase, putative, EC 2.1.2.1
   5,10-Methylenetetrahydrofolate + Glycine_c + H2O_c <=> Tetrahydrofolate + L-Serine_c  (cytosol)
   Genes: SHM6 [AT1G22020] or SHM7 [AT1G36370] or EDA36 [AT4G13890] or SHM4 [AT4G13930] or SHM3 [AT4G32520] or SHM1 [AT4G37930] Closed in the default model.

6. nitrilase 2 (NIT2), EC 3.5.5.1
   gamma-Amino-gamma-cyanobutanoate + 2 H2O_c => Glutamate + NH3_c  (cytosol)
   Genes: NIT2 [AT3G44300] or NIT3 [AT3G44320] or NIT4 [AT5G22300]

7. gamma-glutamyltranspeptidase family protein, EC 2.3.2.2
   3-Cyano-L-alanine + Glutamate => gamma-Glutamyl-beta-aminopropiononitrile + H2O_c + CO2_c  (cytosol)
   Genes: GGT1 [AT4G39640]

8. nitrilase 2 (NIT2), EC 3.5.5.1
   alpha-Aminopropiononitrile + 2 H2O_c => Alanine + NH3_c  (cytosol)
   Genes: NIT2 [AT3G44300] or NIT3 [AT3G44320] or NIT4 [AT5G22300]

9. glycosyl hydrolase family 3 protein, EC 3.2.1.21
   Cyanoglycoside + H2O_c => Cyanohydrin + Glucose  (cytosol)
   Genes: BXL2 [AT1G02640] or BGLU40 [AT1G26560] or BGLU15 [AT2G44450] or BGLU17 [AT2G44480] or BGLU44 [AT3G18080] or AT3G47000 or AT3G47050 or BGLU12 [AT5G42260] or BGLU13 [AT5G44640]

10. (R)-mandelonitrile lyase, putative / (R)-oxynitrilase, putative, EC 4.1.2.10, 4.1.2.11
   Cyanohydrin => Cyanide + Aldehyde  (cytosol)
   Genes: AT1G73050 or SCPL27 [AT3G07990]

11. (R)-mandelonitrile lyase, putative / (R)-oxynitrilase, putative, EC 4.1.2.10, 4.1.2.11
   Cyanohydrin => Ketone + Cyanide  (cytosol)
   Genes: AT1G73050 or SCPL27 [AT3G07990]

Subsystem: Cyanoamino acid metabolism